Model Exported from COBRA Toolbox (emilpaulitz/PCM): MetaCyc:1,4-dihydroxy-2-naphthoate biosynthesis II (plants)
Organism: an organism or community that the file does not name
6 reactions and 3 genes.

- 2-Succinylbenzoyl-CoA -> H2O, water + 1,4-Dihydroxy-2-naphthoyl-CoA in the chloroplast. 4-(2-carboxyphenyl)-4-oxobutanoyl-CoA dehydratase (cyclizing) (EC 4.1.3.36), no gene assigned. Evidence and GPR from Uniprot or BRENDA
- H2O, water + 1,4-Dihydroxy-2-naphthoyl-CoA <-> CoA + 4 H+, proton + 1,4-Dihydroxy-2-naphthoate in the chloroplast. 1,4-dihydroxy-2-naphthoyl-CoA hydrolase (EC 3.1.2.28), no gene assigned.
- 2 H+, proton + Chorismate <-> Isochorismate in the chloroplast. chorismate hydroxymutase (EC 5.4.4.2), encoded by At1g18870 or At1g74710.
- alpha-Ketoglutarate, 2-Oxoglutarate + 2 H+, proton + Isochorismate -> CO2, carbon dioxide + 2-Succinyl-5-enolpyruvyl-6-hydroxy-3-cyclohexene-1-carboxylate in the chloroplast. 2-succinyl-5-enolpyruvyl-6-hydroxy-3-cyclohexene-1-carboxylate synthase (EC 2.2.1.9), encoded by At1g68890/At1g68900. Imported from aragem model, gpr from Uniprot
- 2-Succinyl-5-enolpyruvyl-6-hydroxy-3-cyclohexene-1-carboxylate -> Pyruvate + H+, proton + (1R,6R)-6-Hydroxy-2-succinylcyclohexa-2,4-diene-1-carboxylate in the chloroplast. 2-succinyl-6-hydroxy-2,4-cyclohexadiene-1-carboxylate synthase (EC 4.2.99.20), encoded by At1g68890/At1g68900. Imported from aragem model, gpr from Uniprot
- (1R,6R)-6-Hydroxy-2-succinylcyclohexa-2,4-diene-1-carboxylate -> H2O, water + 2-Succinylbenzoate in the chloroplast. (1R,6R)-6-hydroxy-2-succinylcyclohexa-2,4-diene-1-carboxylate hydrolyase (2-succinylbenzoate-forming) (EC 4.2.1.113), encoded by At1g68890/At1g68900. Imported from aragem model, gpr from Uniprot